# Cardiolipin Biosynthesis CL(16:0/22:5(4Z,7Z,10Z,13Z,16Z)/22:5(4Z,7Z,10Z,13Z,16Z)/22:5(7Z,10Z,13Z,16Z,19Z)) (SMP0068832, PW069845)

Organism: Mus musculus
Category: Metabolic

## Summary
Cardiolipin (CL) is an important component of the inner mitochondrial membrane where it constitutes about 20% of the total lipid composition. It is essential for the optimal function of numerous enzymes that are involved in mitochondrial energy metabolism (Wikipedia). Cardiolipin biosynthesis occurs mainly in the mitochondria, but there also exists an alternative synthesis route for CDP-diacylglycerol that takes place in the endoplasmic reticulum. This second route may supplement this pathway. All membrane-localized enzymes are coloured dark green in the image. First, dihydroxyacetone phosphate (or glycerone phosphate) from glycolysis is used by the cytosolic enzyme glycerol-3-phosphate dehydrogenase [NAD(+)] to synthesize sn-glycerol 3-phosphate. Second, the mitochondrial outer membrane enzyme glycerol-3-phosphate acyltransferase esterifies an acyl-group to the sn-1 position of sn-glycerol 3-phosphate to form 1-acyl-sn-glycerol 3-phosphate (lysophosphatidic acid or LPA). Third, the enzyme 1-acyl-sn-glycerol-3-phosphate acyltransferase converts LPA into phosphatidic acid (PA or 1,2-diacyl-sn-glycerol 3-phosphate) by esterifying an acyl-group to the sn-2 position of the glycerol backbone. PA is then transferred to the inner mitochondrial membrane to continue cardiolipin synthesis. Fourth, magnesium-dependent phosphatidate cytidylyltransferase catalyzes the conversion of PA into CDP-diacylglycerol. Fifth, CDP-diacylglycerol--glycerol-3-phosphate 3-phosphatidyltransferase synthesizes phosphatidylglycerophosphate (PGP). Sixth, phosphatidylglycerophosphatase and protein-tyrosine phosphatase dephosphorylates PGP to form phosphatidylglycerol (PG). Last, cardiolipin synthase catalyzes the synthesis of cardiolipin by transferring a phosphatidyl group from a second CDP-diacylglycerol to PG. It requires a divalent metal cation cofactor.

## Reactions and transport
1. NADH + Dihydroxyacetone phosphate + Hydrogen Ion => NAD + Glycerol 3-phosphate; catalyst: Glycerol-3-phosphate dehydrogenase [NAD(+)], cytoplasmic (Gpd1)
2. Palmityl-CoA + Glycerol 3-phosphate => Coenzyme A + LPA(16:0/0:0); catalyst: Glycerol-3-phosphate acyltransferase 1, mitochondrial (Gpam)
3. Osbondoyl-CoA + LPA(16:0/0:0) => Coenzyme A + PA(16:0/22:5(4Z,7Z,10Z,13Z,16Z)); catalyst: 1-acyl-sn-glycerol-3-phosphate acyltransferase epsilon (Agpat5)
4. Transport: PA(16:0/22:5(4Z,7Z,10Z,13Z,16Z)) [Mitochondrial Outer Membrane] => PA(16:0/22:5(4Z,7Z,10Z,13Z,16Z)) [Mitochondrial Inner Membrane]
5. PA(16:0/22:5(4Z,7Z,10Z,13Z,16Z)) + Cytidine triphosphate => CDP-DG(16:0/22:5(4Z,7Z,10Z,13Z,16Z)) + Pyrophosphate; catalyst: Phosphatidate cytidylyltransferase 2 (Cds2); EC 2.7.7.41
6. CDP-DG(16:0/22:5(4Z,7Z,10Z,13Z,16Z)) + Glycerol 3-phosphate => Cytidine monophosphate + PGP(16:0/22:5(4Z,7Z,10Z,13Z,16Z)); catalyst: CDP-diacylglycerol--glycerol-3-phosphate 3-phosphatidyltransferase, mitochondrial (Pgs1); EC 2.7.8.5
7. Water + PGP(16:0/22:5(4Z,7Z,10Z,13Z,16Z)) => PG(16:0/22:5(4Z,7Z,10Z,13Z,16Z)) + Phosphate; catalyst: Phosphatidylglycerophosphatase and protein-tyrosine phosphatase 1 (Ptpmt1)
8. PG(16:0/22:5(4Z,7Z,10Z,13Z,16Z)) + CDP-DG(22:5(4Z,7Z,10Z,13Z,16Z)/22:5(7Z,10Z,13Z,16Z,19Z)) => Cytidine monophosphate + CL(16:0/22:5(4Z,7Z,10Z,13Z,16Z)/22:5(4Z,7Z,10Z,13Z,16Z)/22:5(7Z,10Z,13Z,16Z,19Z)); catalyst: Cardiolipin synthase (CMP-forming) (Crls1)

## Linked pathways
Glycolysis via Dihydroxyacetone phosphate

## Proteins
Glycerol-3-phosphate acyltransferase 1, mitochondrial (Gpam, Q61586); Phosphatidylglycerophosphatase and protein-tyrosine phosphatase 1 (Ptpmt1, Q66GT5); CDP-diacylglycerol--glycerol-3-phosphate 3-phosphatidyltransferase, mitochondrial (Pgs1, Q8BHF7); Phosphatidate cytidylyltransferase 2 (Cds2, Q99L43); 1-acyl-sn-glycerol-3-phosphate acyltransferase epsilon (Agpat5, Q9D1E8); Cardiolipin synthase (CMP-forming) (Crls1, Q80ZM8); Glycerol-3-phosphate dehydrogenase [NAD(+)], cytoplasmic (Gpd1, P13707)

## Metabolites
CDP-DG(16:0/22:5(4Z,7Z,10Z,13Z,16Z)); CDP-DG(22:5(4Z,7Z,10Z,13Z,16Z)/22:5(7Z,10Z,13Z,16Z,19Z)); CL(16:0/22:5(4Z,7Z,10Z,13Z,16Z)/22:5(4Z,7Z,10Z,13Z,16Z)/22:5(7Z,10Z,13Z,16Z,19Z)); Coenzyme A; Cytidine monophosphate; Cytidine triphosphate; Dihydroxyacetone phosphate; Glycerol 3-phosphate; Hydrogen Ion; LPA(16:0/0:0); NAD; NADH; Osbondoyl-CoA; PA(16:0/22:5(4Z,7Z,10Z,13Z,16Z)); PG(16:0/22:5(4Z,7Z,10Z,13Z,16Z)); PGP(16:0/22:5(4Z,7Z,10Z,13Z,16Z)); Palmityl-CoA; Phosphate; Pyrophosphate; Water